Carbon fixation in photosynthetic organisms - Methanosarcina mazei Tuc01
KEGG pathway mmaz00710
Organism: Methanosarcina mazei Tuc01 (Prokaryotes > Archaea > Methanobacteriota > Methanosarcina)
Genes are placed on KEGG's reference pathway by orthology. The organism may not use every step.
Only part of this genome's gene assignments is listed here.
Class: Metabolism > Energy metabolism

## CAM (Crassulacean acid metabolism), dark (module M00168, complete in this genome)
(1) Phosphoenolpyruvate + CO2 => Oxaloacetate. Orthophosphate + Oxaloacetate <=> H2O + Phosphoenolpyruvate + CO2 (R00345, EC 4.1.1.31). Catalysed by phosphoenolpyruvate carboxylase: MmTuc01_3308.
(2) Oxaloacetate => (S)-Malate. (S)-Malate + NAD+ <=> Oxaloacetate + NADH + H+ (R00342, EC 1.1.1.37). Catalysed by malate dehydrogenase: MmTuc01_2047.

## Reductive pentose phosphate cycle (Calvin cycle) (module M00165, partly present)
(1) CO2 + D-Ribulose 1,5-bisphosphate => 3-Phospho-D-glycerate. D-Ribulose 1,5-bisphosphate + CO2 + H2O <=> 2 3-Phospho-D-glycerate (R00024, EC 4.1.1.39). Catalysed by ribulose-bisphosphate carboxylase large chain: MmTuc01_1292.
(2) 3-Phospho-D-glycerate => 3-Phospho-D-glyceroyl phosphate. ATP + 3-Phospho-D-glycerate <=> ADP + 3-Phospho-D-glyceroyl phosphate (R01512, EC 2.7.2.3). Catalysed by phosphoglycerate kinase: MmTuc01_0500.
(3) 3-Phospho-D-glyceroyl phosphate => D-Glyceraldehyde 3-phosphate. D-Glyceraldehyde 3-phosphate + Orthophosphate + NAD+ <=> 3-Phospho-D-glyceroyl phosphate + NADH + H+ (R01061, EC 1.2.1.59). Catalysed by glyceraldehyde-3-phosphate dehydrogenase (NAD(P)+) (phosphorylating): MmTuc01_2831. Alternatively: D-Glyceraldehyde 3-phosphate + Orthophosphate + NADP+ <=> 3-Phospho-D-glyceroyl phosphate + NADPH + H+ (R01063, EC 1.2.1.59). Catalysed by glyceraldehyde-3-phosphate dehydrogenase (NAD(P)+) (phosphorylating): MmTuc01_2831.
(4) D-Glyceraldehyde 3-phosphate <=> Glycerone phosphate (R01015, EC 5.3.1.1). Catalysed by triosephosphate isomerase (TIM): MmTuc01_1324.
(5) D-Glyceraldehyde 3-phosphate + Glycerone phosphate => D-Fructose 1,6-bisphosphate. Reaction R01068.
(6) D-Fructose 1,6-bisphosphate => D-Fructose 6-phosphate. D-Fructose 1,6-bisphosphate + H2O <=> D-Fructose 6-phosphate + Orthophosphate (R00762, EC 3.1.3.11). Catalysed by fructose-1,6-bisphosphatase II: MmTuc01_2233.
(7) D-Fructose 6-phosphate + D-Glyceraldehyde 3-phosphate => D-Erythrose 4-phosphate + D-Xylulose 5-phosphate. Reaction R01067.
(8) D-Erythrose 4-phosphate + Glycerone phosphate => Sedoheptulose 1,7-bisphosphate. Reaction R01829.
(9) From the product of step 7: D-Erythrose 4-phosphate + D-Fructose 6-phosphate => Sedoheptulose 7-phosphate + D-Glyceraldehyde 3-phosphate. Reaction R08575.
(10) From the product of step 8: Sedoheptulose 1,7-bisphosphate => Sedoheptulose 7-phosphate. Reaction R01845.
(11) Sedoheptulose 7-phosphate + D-Glyceraldehyde 3-phosphate => D-Ribose 5-phosphate + D-Xylulose 5-phosphate. Reaction R01641.
(12) D-Ribose 5-phosphate <=> D-Ribulose 5-phosphate (R01056, EC 5.3.1.6). Catalysed by ribose 5-phosphate isomerase A: MmTuc01_0082.
(13) From the product of step 11: D-Xylulose 5-phosphate => D-Ribulose 5-phosphate. Reaction R01529.
(14) D-Ribulose 5-phosphate => D-Ribulose 1,5-bisphosphate. Reaction R01523.

## Further reactions
  Pyruvate => Phosphoenolpyruvate. ATP + Pyruvate + Orthophosphate <=> AMP + Phosphoenolpyruvate + Diphosphate (R00206, EC 2.7.9.1). Catalysed by pyruvate, orthophosphate dikinase: MmTuc01_1846.

## Modules complete in this genome
  CAM (Crassulacean acid metabolism), dark (M00168)
